Propanoate metabolism in Acinetobacter sp SH024
Subsystem of AGORA2 Acinetobacter sp SH024, a genome-scale metabolic model of Acinetobacter sp SH024, version 2.01. It holds 8 reactions and 13 genes.

- Acetoacetate + ATP + Coenzyme A => Acetoacetyl-CoA + AMP + Diphosphate in the cytosol. Acetoacetyl Coenzyme A:Acetate Coa-Transferase (EC 6.2.1.16), encoded by (HMPREF0013_RS17610 or HMPREF0013_RS08820) or ((HMPREF0013_RS17610 or HMPREF0013_RS06600 or HMPREF0013_RS22595 or HMPREF0013_RS08820 or HMPREF0013_RS16670 or HMPREF0013_RS22610) and unknown gene).
- ATP + Coenzyme A + Propionate => ADP + hydrogenphosphate + Propanoyl-CoA in the cytosol. Acetate Coenzyme A Ligase (ADP-Forming) (EC 6.2.1.13), encoded by HMPREF0013_RS19590 and unknown gene.
- Water + Oxaloacetate + Propanoyl-CoA => 2-methylcitrate(3-) + Coenzyme A + proton in the cytosol. 2-Methylcitrate Synthase (EC 2.3.3.5), encoded by HMPREF0013_RS22810.
- 2-methylcitrate(3-) => (Z)-but-2-ene-1,2,3-tricarboxylate + Water in the cytosol. 2-methylcitrate dehydratase (EC 4.2.1.79), encoded by HMPREF0013_RS22805.
- (Z)-but-2-ene-1,2,3-tricarboxylate + Water <=> (2S,3R)-3-hydroxybutane-1,2,3-tricarboxylate in the cytosol. 2-Methylisocitrate Dehydratase (EC 4.2.1.99), encoded by HMPREF0013_RS13640.
- (2S,3R)-3-hydroxybutane-1,2,3-tricarboxylate <=> Pyruvate + Succinate in the cytosol. methylisocitrate lyase (EC 4.1.3.30), encoded by HMPREF0013_RS22815.
- hydrogenphosphate + Propanoyl-CoA => Coenzyme A + Propanoyl phosphate in the cytosol. Phosphate acetyltransferase (EC 2.3.1.8), encoded by HMPREF0013_RS18020.
- ADP + Propanoyl phosphate <=> ATP + Propionate in the cytosol. Propionate kinase (EC 2.7.2.1), encoded by HMPREF0013_RS18025.

Genes: HMPREF0013_RS17610, HMPREF0013_RS08820, HMPREF0013_RS06600, HMPREF0013_RS22595, HMPREF0013_RS16670, HMPREF0013_RS22610, HMPREF0013_RS19590, HMPREF0013_RS22805, HMPREF0013_RS22815, HMPREF0013_RS22810, HMPREF0013_RS13640, HMPREF0013_RS18025, HMPREF0013_RS18020